Cardiolipin Biosynthesis CL(i-14:0/i-16:0/i-16:0/a-15:0) (SMP0063137, PW064096)

Organism: Homo sapiens
Category: Disease

Description
Cardiolipin (CL) is an important component of the inner mitochondrial membrane where it constitutes about 20% of the total lipid composition. It is essential for the optimal function of numerous enzymes that are involved in mitochondrial energy metabolism. (Wikipedia) Cardiolipin biosynthesis occurs mainly in the mitochondria, but there also exists an alternative synthesis route for CDP-diacylglycerol that takes place in the endoplasmic reticulum. This second route may supplement this pathway. All membrane-localized enzymes are coloured dark green in the image. First, dihydroxyacetone phosphate (or glycerone phosphate) from glycolysis is used by the cytosolic enzyme glycerol-3-phosphate dehydrogenase [NAD(+)] to synthesize sn-glycerol 3-phosphate. Second, the mitochondrial outer membrane enzyme glycerol-3-phosphate acyltransferase esterifies an acyl-group to the sn-1 position of sn-glycerol 3-phosphate to form 1-acyl-sn-glycerol 3-phosphate (lysophosphatidic acid or LPA). Third, the enzyme 1-acyl-sn-glycerol-3-phosphate acyltransferase converts LPA into phosphatidic acid (PA or 1,2-diacyl-sn-glycerol 3-phosphate) by esterifying an acyl-group to the sn-2 position of the glycerol backbone. PA is then transferred to the inner mitochondrial membrane to continue cardiolipin synthesis. Fourth, magnesium-dependent phosphatidate cytidylyltransferase catalyzes the conversion of PA into CDP-diacylglycerol. Fifth, CDP-diacylglycerol--glycerol-3-phosphate 3-phosphatidyltransferase synthesizes phosphatidylglycerophosphate (PGP). Sixth, phosphatidylglycerophosphatase and protein-tyrosine phosphatase dephosphorylates PGP to form phosphatidylglycerol (PG). Last, cardiolipin synthase catalyzes the synthesis of cardiolipin by transferring a phosphatidyl group from a second CDP-diacylglycerol to PG. It requires a divalent metal cation cofactor. Newly synthesized cardiolipins undergo remodeling, a process carried out by the enzyme tafazzin. A mutated tafazzin gene disrupts this post-synthetic remodeling and causes Barth syndrome (BTHS), an X-linked human disease (PMID: 16973164). BTHS patients seem to lack acyl specificity and consequently, many potential cardiolipin species can exist (PMID: 16226238).

Proteins
Phosphatidate cytidylyltransferase 2 (CDS2, O95674); Cardiolipin synthase (CRLS1, Q9UJA2); CDP-diacylglycerol--glycerol-3-phosphate 3-phosphatidyltransferase, mitochondrial (PGS1, Q32NB8); Glycerol-3-phosphate acyltransferase 1, mitochondrial (GPAM, Q9HCL2); Glycerol-3-phosphate dehydrogenase [NAD(+)], cytoplasmic (GPD1, P21695); Phosphatidylglycerophosphatase and protein-tyrosine phosphatase 1 (PTPMT1, Q8WUK0); 1-acyl-sn-glycerol-3-phosphate acyltransferase epsilon (AGPAT5, Q9NUQ2)

Metabolites
CDP-DG(i-14:0/i-16:0); CDP-DG(i-16:0/a-15:0); CL(i-14:0/i-16:0/i-16:0/a-15:0); Coenzyme A; Cytidine monophosphate; Cytidine triphosphate; Dihydroxyacetone phosphate; Glycerol 3-phosphate; Hydrogen Ion; Isohexadecanoyl-CoA; Isotetradecanoyl-CoA; LPA(i-14:0/0:0); NAD; NADH; PA(i-14:0/i-16:0); PG(i-14:0/i-16:0); PGP(i-14:0/i-16:0); Phosphate; Pyrophosphate; Water

Steps
1. NADH + Dihydroxyacetone phosphate + Hydrogen Ion => NAD + Glycerol 3-phosphate; catalysed by Glycerol-3-phosphate dehydrogenase [NAD(+)], cytoplasmic (GPD1)
2. Isotetradecanoyl-CoA + Glycerol 3-phosphate => Coenzyme A + LPA(i-14:0/0:0); catalysed by Glycerol-3-phosphate acyltransferase 1, mitochondrial (GPAM)
3. LPA(i-14:0/0:0) + Isohexadecanoyl-CoA => Coenzyme A + PA(i-14:0/i-16:0); catalysed by 1-acyl-sn-glycerol-3-phosphate acyltransferase epsilon (AGPAT5)
4. Cytidine triphosphate + PA(i-14:0/i-16:0) => CDP-DG(i-14:0/i-16:0) + Pyrophosphate; catalysed by Phosphatidate cytidylyltransferase 2 (CDS2); EC 2.7.7.41
5. CDP-DG(i-14:0/i-16:0) + Glycerol 3-phosphate => Cytidine monophosphate + PGP(i-14:0/i-16:0); catalysed by CDP-diacylglycerol--glycerol-3-phosphate 3-phosphatidyltransferase, mitochondrial (PGS1); EC 2.7.8.5
6. Water + PGP(i-14:0/i-16:0) => PG(i-14:0/i-16:0) + Phosphate; catalysed by Phosphatidylglycerophosphatase and protein-tyrosine phosphatase 1 (PTPMT1)
7. PG(i-14:0/i-16:0) + CDP-DG(i-16:0/a-15:0) => Cytidine monophosphate + CL(i-14:0/i-16:0/i-16:0/a-15:0); catalysed by Cardiolipin synthase (CRLS1)

Linked pathways
Glycolysis via Dihydroxyacetone phosphate

References
PMID 16678169, PMID 21173190, PMID 22409430, PMID 18238778, PMID 16460752, PMID 24549054, PMID 7772607, PMID 14702039, PMID 17974005